One subsystem of Rhodosporidium toruloides-GEM_v1.3.0 (SysBioChalmers/MESBcourse), a genome-scale metabolic model of Rhodotorula toruloides NP11: 2736 reactions and 194 genes (part 9 of 17).
The model file names no subsystems; reactions are grouped by the subsystem or pathway that their identifiers have in BiGG, VMH, KEGG or MetaCyc, so a group may be only a fragment of its pathway.

reaction | equation | compartment | EC | gene rule | PMID
1-phosphatidyl-1D-myo-inositol 3-phosphate (1-18:0, 2-18:3) transport, vacuolar membrane-endoplasmic reticulum membrane (reversible) | 1-phosphatidyl-1D-myo-inositol 3-phosphate (1-18:0, 2-18:3) [endoplasmic reticulum membrane] => 1-phosphatidyl-1D-myo-inositol 3-phosphate (1-18:0, 2-18:3) [vacuolar membrane] | several | - | - | -
1-phosphatidyl-1D-myo-inositol 3-phosphate (1-18:0, 2-18:3) transport, vacuolar membrane-Golgi membrane | 1-phosphatidyl-1D-myo-inositol 3-phosphate (1-18:0, 2-18:3) [vacuolar membrane] => 1-phosphatidyl-1D-myo-inositol 3-phosphate (1-18:0, 2-18:3) [Golgi membrane] | several | - | - | -
PI 3-P phosphatase (1-18:0, 2-18:3), Golgi membrane | 1-phosphatidyl-1D-myo-inositol 3-phosphate (1-18:0, 2-18:3) [Golgi membrane] + 3.1697 prot_M7X4J7 [cytoplasm] + H2O [Golgi membrane] => 1-phosphatidyl-1D-myo-inositol (1-18:0, 2-18:3) [Golgi membrane] + phosphate [Golgi membrane] | several | - | RHTO_02964 | -
1-phosphatidyl-1D-myo-inositol 3-phosphate (1-18:0, 2-18:3) transport, vacuolar membrane-Golgi membrane (reversible) | 1-phosphatidyl-1D-myo-inositol 3-phosphate (1-18:0, 2-18:3) [Golgi membrane] => 1-phosphatidyl-1D-myo-inositol 3-phosphate (1-18:0, 2-18:3) [vacuolar membrane] | several | - | - | -
1-phosphatidyl-1D-myo-inositol 3,5-bisphosphate (1-18:0, 2-18:3) transport, vacuolar membrane-cytoplasm | 1-phosphatidyl-1D-myo-inositol 3,5-bisphosphate (1-18:0, 2-18:3) [vacuolar membrane] => 1-phosphatidyl-1D-myo-inositol 3,5-bisphosphate (1-18:0, 2-18:3) [cytoplasm] | several | - | - | -
1-phosphatidyl-1D-myo-inositol 3,5-bisphosphate (1-18:0, 2-18:3) transport, vacuolar membrane-cytoplasm (reversible) | 1-phosphatidyl-1D-myo-inositol 3,5-bisphosphate (1-18:0, 2-18:3) [cytoplasm] => 1-phosphatidyl-1D-myo-inositol 3,5-bisphosphate (1-18:0, 2-18:3) [vacuolar membrane] | several | - | - | -
1-phosphatidyl-1D-myo-inositol 3,5-bisphosphate (1-18:0, 2-18:3) transport, vacuolar membrane-cell envelope | 1-phosphatidyl-1D-myo-inositol 3,5-bisphosphate (1-18:0, 2-18:3) [vacuolar membrane] => 1-phosphatidyl-1D-myo-inositol 3,5-bisphosphate (1-18:0, 2-18:3) [cell envelope] | several | - | - | -
PI 3,5-P2 phosphatase (1-18:0, 2-18:3), cell envelope | 1-phosphatidyl-1D-myo-inositol 3,5-bisphosphate (1-18:0, 2-18:3) [cell envelope] + 3.1697 prot_M7X4J7 [cytoplasm] + H2O [cell envelope] => 1-phosphatidyl-1D-myo-inositol 3-phosphate (1-18:0, 2-18:3) [cell envelope] + phosphate [cell envelope] | several | - | RHTO_02964 | -
PI 3-P phosphatase (1-18:0, 2-18:3), cell envelope | 1-phosphatidyl-1D-myo-inositol 3-phosphate (1-18:0, 2-18:3) [cell envelope] + 3.1697 prot_M7X4J7 [cytoplasm] + H2O [cell envelope] => 1-phosphatidyl-1D-myo-inositol (1-18:0, 2-18:3) [cell envelope] + phosphate [cell envelope] | several | - | RHTO_02964 | -
phosphatidylinositol 4-kinase (1-18:0, 2-18:3), cell envelope | 1-phosphatidyl-1D-myo-inositol (1-18:0, 2-18:3) [cell envelope] + 13.5591 prot_M7WHH3 [cytoplasm] + ATP [cell envelope] => 1-phosphatidyl-1D-myo-inositol 4-phosphate (1-18:0, 2-18:3) [cell envelope] + H+ [cell envelope] + ADP [cell envelope] | several | - | RHTO_03971 | -
PI phospholipase B (1-18:0, 2-18:3), cell envelope | 1-phosphatidyl-1D-myo-inositol (1-18:0, 2-18:3) [cell envelope] + 0.0099225 prot_M7X2Q1 [cytoplasm] + H2O [cell envelope] => linolenate [cell envelope] + H+ [cell envelope] + 1-acylglycerophosphoinositol (18:0) [cell envelope] | several | - | RHTO_04785 | -
1-phosphatidyl-1D-myo-inositol (1-18:0, 2-18:3) transport, ER membrane-cell envelope (reversible) | 1-phosphatidyl-1D-myo-inositol (1-18:0, 2-18:3) [cell envelope] => 1-phosphatidyl-1D-myo-inositol (1-18:0, 2-18:3) [endoplasmic reticulum membrane] | several | - | - | -
1-phosphatidyl-1D-myo-inositol (1-18:0, 2-18:3) [endoplasmic reticulum membrane] SLIME rxn | 1-phosphatidyl-1D-myo-inositol (1-18:0, 2-18:3) [endoplasmic reticulum membrane] => 0.27843 C18:3 chain [cytoplasm] + 0.86109 1-phosphatidyl-1D-myo-inositol backbone [cytoplasm] + 0.28448 C18:0 chain [cytoplasm] | several | - | - | -
1-phosphatidyl-1D-myo-inositol 3,5-bisphosphate (1-18:0, 2-18:3) transport, vacuolar membrane-cell envelope (reversible) | 1-phosphatidyl-1D-myo-inositol 3,5-bisphosphate (1-18:0, 2-18:3) [cell envelope] => 1-phosphatidyl-1D-myo-inositol 3,5-bisphosphate (1-18:0, 2-18:3) [vacuolar membrane] | several | - | - | -
phosphatidylinositol 4-kinase (1-18:0, 2-18:3), vacuolar membrane | 1-phosphatidyl-1D-myo-inositol (1-18:0, 2-18:3) [vacuolar membrane] + 9.8197 prot_M7XAF7 [cytoplasm] + ATP [vacuolar membrane] => 1-phosphatidyl-1D-myo-inositol 4-phosphate (1-18:0, 2-18:3) [vacuolar membrane] + H+ [vacuolar membrane] + ADP [vacuolar membrane] | several | - | RHTO_02338 | -
1-phosphatidyl-1D-myo-inositol (1-18:0, 2-18:3) transport, ER membrane-vacuolar membrane (reversible) | 1-phosphatidyl-1D-myo-inositol (1-18:0, 2-18:3) [vacuolar membrane] => 1-phosphatidyl-1D-myo-inositol (1-18:0, 2-18:3) [endoplasmic reticulum membrane] | several | - | - | -
1-phosphatidyl-1D-myo-inositol 4-phosphate (1-18:0, 2-18:3) transport, cell envelope-endoplasmic reticulum membrane (reversible) | 1-phosphatidyl-1D-myo-inositol 4-phosphate (1-18:0, 2-18:3) [endoplasmic reticulum membrane] => 1-phosphatidyl-1D-myo-inositol 4-phosphate (1-18:0, 2-18:3) [cell envelope] | several | - | - | -
PS synthase (1-18:0, 2-18:3), endoplasmic reticulum membrane | CDP-diacylglycerol (1-18:0, 2-18:3) [endoplasmic reticulum membrane] + 0.0274051 prot_M7X711 [cytoplasm] + L-serine [endoplasmic reticulum membrane] => phosphatidyl-L-serine (1-18:0, 2-18:3) [endoplasmic reticulum membrane] + H+ [endoplasmic reticulum membrane] + CMP [endoplasmic reticulum membrane] | several | - | RHTO_00574 | -
phosphatidyl-L-serine (1-18:0, 2-18:3) transport, ER membrane-cell envelope | phosphatidyl-L-serine (1-18:0, 2-18:3) [endoplasmic reticulum membrane] => phosphatidyl-L-serine (1-18:0, 2-18:3) [cell envelope] | several | - | - | -
PS phospholipase B (1-18:0, 2-18:3), cell envelope | phosphatidyl-L-serine (1-18:0, 2-18:3) [cell envelope] + 0.0099225 prot_M7X2Q1 [cytoplasm] + H2O [cell envelope] => linolenate [cell envelope] + H+ [cell envelope] + 1-acylglycerophosphoserine (18:0) [cell envelope] | several | - | RHTO_04785 | -
phosphatidyl-L-serine (1-18:0, 2-18:3) transport, ER membrane-cell envelope (reversible) | phosphatidyl-L-serine (1-18:0, 2-18:3) [cell envelope] => phosphatidyl-L-serine (1-18:0, 2-18:3) [endoplasmic reticulum membrane] | several | - | - | -
phosphatidyl-L-serine (1-18:0, 2-18:3) transport, ER membrane-mitochondrial membrane | phosphatidyl-L-serine (1-18:0, 2-18:3) [endoplasmic reticulum membrane] => phosphatidyl-L-serine (1-18:0, 2-18:3) [mitochondrial membrane] | several | - | - | -
PS decarboxylase (1-18:0, 2-18:3), mitochondrial membrane | phosphatidyl-L-serine (1-18:0, 2-18:3) [mitochondrial membrane] + 0.0469742 prot_M7WX25 [cytoplasm] + H+ [mitochondrial membrane] => phosphatidylethanolamine (1-18:0, 2-18:3) [mitochondrial membrane] + CO2 [mitochondrial membrane] | several | - | RHTO_07994 | -
phosphatidyl-L-serine (1-18:0, 2-18:3) transport, ER membrane-mitochondrial membrane (reversible) | phosphatidyl-L-serine (1-18:0, 2-18:3) [mitochondrial membrane] => phosphatidyl-L-serine (1-18:0, 2-18:3) [endoplasmic reticulum membrane] | several | - | - | -
phosphatidyl-L-serine (1-18:0, 2-18:3) transport, ER membrane-vacuolar membrane | phosphatidyl-L-serine (1-18:0, 2-18:3) [endoplasmic reticulum membrane] => phosphatidyl-L-serine (1-18:0, 2-18:3) [vacuolar membrane] | several | - | - | -
PS decarboxylase (1-18:0, 2-18:3), vacuolar membrane | phosphatidyl-L-serine (1-18:0, 2-18:3) [vacuolar membrane] + 0.10713 prot_M7WLZ2 [cytoplasm] + H+ [vacuolar membrane] => phosphatidylethanolamine (1-18:0, 2-18:3) [vacuolar membrane] + CO2 [vacuolar membrane] | several | - | RHTO_01587 | -
PS decarboxylase (1-18:0, 2-18:3), vacuolar membrane | phosphatidyl-L-serine (1-18:0, 2-18:3) [vacuolar membrane] + 0.0312295 prot_M7WRH3 [cytoplasm] + H+ [vacuolar membrane] => phosphatidylethanolamine (1-18:0, 2-18:3) [vacuolar membrane] + CO2 [vacuolar membrane] | several | - | RHTO_03399 | -
phosphatidyl-L-serine (1-18:0, 2-18:3) transport, ER membrane-vacuolar membrane (reversible) | phosphatidyl-L-serine (1-18:0, 2-18:3) [vacuolar membrane] => phosphatidyl-L-serine (1-18:0, 2-18:3) [endoplasmic reticulum membrane] | several | - | - | -
phosphatidyl-L-serine (1-18:0, 2-18:3) [endoplasmic reticulum membrane] SLIME rxn | phosphatidyl-L-serine (1-18:0, 2-18:3) [endoplasmic reticulum membrane] => 0.27843 C18:3 chain [cytoplasm] + 0.78603 phosphatidyl-L-serine backbone [endoplasmic reticulum membrane] + 0.28448 C18:0 chain [cytoplasm] | several | - | - | -
PI synthase (1-18:0, 2-18:2), endoplasmic reticulum membrane | CDP-diacylglycerol (1-18:0, 2-18:2) [endoplasmic reticulum membrane] + 0.55369 prot_M7X4H7 [cytoplasm] + myo-inositol [endoplasmic reticulum membrane] => 1-phosphatidyl-1D-myo-inositol (1-18:0, 2-18:2) [endoplasmic reticulum membrane] + H+ [endoplasmic reticulum membrane] + CMP [endoplasmic reticulum membrane] | several | - | RHTO_02741 | -
1-phosphatidyl-1D-myo-inositol (1-18:0, 2-18:2) transport, ER membrane-cytoplasm | 1-phosphatidyl-1D-myo-inositol (1-18:0, 2-18:2) [endoplasmic reticulum membrane] => 1-phosphatidyl-1D-myo-inositol (1-18:0, 2-18:2) [cytoplasm] | several | - | - | -
1-phosphatidyl-1D-myo-inositol (1-18:0, 2-18:2) transport, ER membrane-cytoplasm (reversible) | 1-phosphatidyl-1D-myo-inositol (1-18:0, 2-18:2) [cytoplasm] => 1-phosphatidyl-1D-myo-inositol (1-18:0, 2-18:2) [endoplasmic reticulum membrane] | several | - | - | -
1-phosphatidyl-1D-myo-inositol (1-18:0, 2-18:2) transport, ER membrane-cell envelope | 1-phosphatidyl-1D-myo-inositol (1-18:0, 2-18:2) [endoplasmic reticulum membrane] => 1-phosphatidyl-1D-myo-inositol (1-18:0, 2-18:2) [cell envelope] | several | - | - | -
phosphatidylinositol 4-kinase (1-18:0, 2-18:2), cell envelope | 1-phosphatidyl-1D-myo-inositol (1-18:0, 2-18:2) [cell envelope] + 9.8197 prot_M7XAF7 [cytoplasm] + ATP [cell envelope] => 1-phosphatidyl-1D-myo-inositol 4-phosphate (1-18:0, 2-18:2) [cell envelope] + H+ [cell envelope] + ADP [cell envelope] | several | - | RHTO_02338 | -
PI 4-P 5-kinase (1-18:0, 2-18:2), cell envelope | 1-phosphatidyl-1D-myo-inositol 4-phosphate (1-18:0, 2-18:2) [cell envelope] + 1.61914 prot_M7WPA3 [cytoplasm] + ATP [cell envelope] => 1-phosphatidyl-1D-myo-inositol 4,5-bisphosphate (1-18:0, 2-18:2) [cell envelope] + H+ [cell envelope] + ADP [cell envelope] | several | - | RHTO_00646 | -
PI 4,5-P2 phosphatase (1-18:0, 2-18:2), cell envelope | 1-phosphatidyl-1D-myo-inositol 4,5-bisphosphate (1-18:0, 2-18:2) [cell envelope] + 3.1697 prot_M7X4J7 [cytoplasm] + H2O [cell envelope] => 1-phosphatidyl-1D-myo-inositol 4-phosphate (1-18:0, 2-18:2) [cell envelope] + phosphate [cell envelope] | several | - | RHTO_02964 | -
PI 4-P phosphatase (1-18:0, 2-18:2), cell envelope | 1-phosphatidyl-1D-myo-inositol 4-phosphate (1-18:0, 2-18:2) [cell envelope] + 3.1697 prot_M7X4J7 [cytoplasm] + H2O [cell envelope] => 1-phosphatidyl-1D-myo-inositol (1-18:0, 2-18:2) [cell envelope] + phosphate [cell envelope] | several | - | RHTO_02964 | -
phosphatidylinositol 4-kinase (1-18:0, 2-18:2), cell envelope | 1-phosphatidyl-1D-myo-inositol (1-18:0, 2-18:2) [cell envelope] + 21.1475 prot_M7XXQ5 [cytoplasm] + ATP [cell envelope] => 1-phosphatidyl-1D-myo-inositol 4-phosphate (1-18:0, 2-18:2) [cell envelope] + H+ [cell envelope] + ADP [cell envelope] | several | - | RHTO_02780 | -
1-phosphatidyl-1D-myo-inositol 4-phosphate (1-18:0, 2-18:2) transport, cell envelope-cytoplasm | 1-phosphatidyl-1D-myo-inositol 4-phosphate (1-18:0, 2-18:2) [cell envelope] => 1-phosphatidyl-1D-myo-inositol 4-phosphate (1-18:0, 2-18:2) [cytoplasm] | several | - | - | -
1-phosphatidyl-1D-myo-inositol 4-phosphate (1-18:0, 2-18:2) transport, cell envelope-cytoplasm (reversible) | 1-phosphatidyl-1D-myo-inositol 4-phosphate (1-18:0, 2-18:2) [cytoplasm] => 1-phosphatidyl-1D-myo-inositol 4-phosphate (1-18:0, 2-18:2) [cell envelope] | several | - | - | -
1-phosphatidyl-1D-myo-inositol 4-phosphate (1-18:0, 2-18:2) transport, cell envelope-endoplasmic reticulum membrane | 1-phosphatidyl-1D-myo-inositol 4-phosphate (1-18:0, 2-18:2) [cell envelope] => 1-phosphatidyl-1D-myo-inositol 4-phosphate (1-18:0, 2-18:2) [endoplasmic reticulum membrane] | several | - | - | -
PI 4-P phosphatase (1-18:0, 2-18:2), endoplasmic reticulum membrane | 1-phosphatidyl-1D-myo-inositol 4-phosphate (1-18:0, 2-18:2) [endoplasmic reticulum membrane] + 3.1697 prot_M7X4J7 [cytoplasm] + H2O [endoplasmic reticulum membrane] => 1-phosphatidyl-1D-myo-inositol (1-18:0, 2-18:2) [endoplasmic reticulum membrane] + phosphate [endoplasmic reticulum membrane] | several | - | RHTO_02964 | -
1-phosphatidyl-1D-myo-inositol (1-18:0, 2-18:2) transport, ER membrane-Golgi membrane | 1-phosphatidyl-1D-myo-inositol (1-18:0, 2-18:2) [endoplasmic reticulum membrane] => 1-phosphatidyl-1D-myo-inositol (1-18:0, 2-18:2) [Golgi membrane] | several | - | - | -
IPC synthase (PI (1-18:0, 2-18:2) ceramide-1 (C24)) | 1-phosphatidyl-1D-myo-inositol (1-18:0, 2-18:2) [Golgi membrane] + 0.706979 prot_M7X1L0 [cytoplasm] + 0.574519 prot_M7XM72 [cytoplasm] + ceramide-1 (C24) [Golgi] => diglyceride (1-18:0, 2-18:2) [Golgi membrane] + inositol-P-ceramide A (C24) [Golgi] | several | - | RHTO_02119 and RHTO_06200 | -
IPC synthase (PI (1-18:0, 2-18:2) ceramide-1 (C26)) | 1-phosphatidyl-1D-myo-inositol (1-18:0, 2-18:2) [Golgi membrane] + 2.84334 prot_M7X1L0 [cytoplasm] + 2.31061 prot_M7XM72 [cytoplasm] + ceramide-1 (C26) [Golgi] => diglyceride (1-18:0, 2-18:2) [Golgi membrane] + inositol-P-ceramide A (C26) [Golgi] | several | - | RHTO_02119 and RHTO_06200 | -
phosphatidylinositol 4-kinase (1-18:0, 2-18:2), Golgi membrane | 1-phosphatidyl-1D-myo-inositol (1-18:0, 2-18:2) [Golgi membrane] + 2.20608 prot_M7WW46 [cytoplasm] + 21.1475 prot_M7XXQ5 [cytoplasm] + ATP [Golgi membrane] => 1-phosphatidyl-1D-myo-inositol 4-phosphate (1-18:0, 2-18:2) [Golgi membrane] + H+ [Golgi membrane] + ADP [Golgi membrane] | several | - | RHTO_04987 and RHTO_02780 | -
PI 4-P phosphatase (1-18:0, 2-18:2), Golgi membrane | 1-phosphatidyl-1D-myo-inositol 4-phosphate (1-18:0, 2-18:2) [Golgi membrane] + 1.55988 prot_M7X5J7 [cytoplasm] + H2O [Golgi membrane] => 1-phosphatidyl-1D-myo-inositol (1-18:0, 2-18:2) [Golgi membrane] + phosphate [Golgi membrane] | several | - | RHTO_03093 | -
phosphatidylinositol 4-kinase (1-18:0, 2-18:2), Golgi membrane | 1-phosphatidyl-1D-myo-inositol (1-18:0, 2-18:2) [Golgi membrane] + 13.5591 prot_M7WHH3 [cytoplasm] + ATP [Golgi membrane] => 1-phosphatidyl-1D-myo-inositol 4-phosphate (1-18:0, 2-18:2) [Golgi membrane] + H+ [Golgi membrane] + ADP [Golgi membrane] | several | - | RHTO_03971 | -
PI 4-P phosphatase (1-18:0, 2-18:2), Golgi membrane | 1-phosphatidyl-1D-myo-inositol 4-phosphate (1-18:0, 2-18:2) [Golgi membrane] + 1.06128 prot_M7X3K9 [cytoplasm] + H2O [Golgi membrane] => 1-phosphatidyl-1D-myo-inositol (1-18:0, 2-18:2) [Golgi membrane] + phosphate [Golgi membrane] | several | - | RHTO_06596 | -
1-phosphatidyl-1D-myo-inositol (1-18:0, 2-18:2) transport, ER membrane-Golgi membrane (reversible) | 1-phosphatidyl-1D-myo-inositol (1-18:0, 2-18:2) [Golgi membrane] => 1-phosphatidyl-1D-myo-inositol (1-18:0, 2-18:2) [endoplasmic reticulum membrane] | several | - | - | -
1-phosphatidyl-1D-myo-inositol (1-18:0, 2-18:2) transport, ER membrane-nucleus | 1-phosphatidyl-1D-myo-inositol (1-18:0, 2-18:2) [endoplasmic reticulum membrane] => 1-phosphatidyl-1D-myo-inositol (1-18:0, 2-18:2) [nucleus] | several | - | - | -
phosphatidylinositol 4-kinase (1-18:0, 2-18:2), nucleus | 1-phosphatidyl-1D-myo-inositol (1-18:0, 2-18:2) [nucleus] + 21.1475 prot_M7XXQ5 [cytoplasm] + ATP [nucleus] => 1-phosphatidyl-1D-myo-inositol 4-phosphate (1-18:0, 2-18:2) [nucleus] + ADP [nucleus] + H+ [nucleus] | several | - | RHTO_02780 | -
PI 4-P 5-kinase (1-18:0, 2-18:2), nucleus | 1-phosphatidyl-1D-myo-inositol 4-phosphate (1-18:0, 2-18:2) [nucleus] + 1.61914 prot_M7WPA3 [cytoplasm] + ATP [nucleus] => 1-phosphatidyl-1D-myo-inositol 4,5-bisphosphate (1-18:0, 2-18:2) [nucleus] + ADP [nucleus] + H+ [nucleus] | several | - | RHTO_00646 | -
PI 4,5-P2 phospholipase C (1-18:0, 2-18:2), nucleus | 1-phosphatidyl-1D-myo-inositol 4,5-bisphosphate (1-18:0, 2-18:2) [nucleus] + 0.033748 prot_M7XIS4 [cytoplasm] + H2O [nucleus] => diglyceride (1-18:0, 2-18:2) [nucleus] + 1D-myo-inositol 1,4,5-trisphosphate [nucleus] + H+ [nucleus] | several | - | RHTO_03876 | -
1-phosphatidyl-1D-myo-inositol 4,5-bisphosphate (1-18:0, 2-18:2) transport, cytoplasm-nucleus (reversible) | 1-phosphatidyl-1D-myo-inositol 4,5-bisphosphate (1-18:0, 2-18:2) [nucleus] => 1-phosphatidyl-1D-myo-inositol 4,5-bisphosphate (1-18:0, 2-18:2) [cytoplasm] | several | - | - | -
1-phosphatidyl-1D-myo-inositol 4,5-bisphosphate (1-18:0, 2-18:2) transport, cytoplasm-cell envelope | 1-phosphatidyl-1D-myo-inositol 4,5-bisphosphate (1-18:0, 2-18:2) [cytoplasm] => 1-phosphatidyl-1D-myo-inositol 4,5-bisphosphate (1-18:0, 2-18:2) [cell envelope] | several | - | - | -
1-phosphatidyl-1D-myo-inositol 4,5-bisphosphate (1-18:0, 2-18:2) transport, cytoplasm-cell envelope (reversible) | 1-phosphatidyl-1D-myo-inositol 4,5-bisphosphate (1-18:0, 2-18:2) [cell envelope] => 1-phosphatidyl-1D-myo-inositol 4,5-bisphosphate (1-18:0, 2-18:2) [cytoplasm] | several | - | - | -
1-phosphatidyl-1D-myo-inositol 4,5-bisphosphate (1-18:0, 2-18:2) transport, cytoplasm-endoplasmic reticulum membrane | 1-phosphatidyl-1D-myo-inositol 4,5-bisphosphate (1-18:0, 2-18:2) [cytoplasm] => 1-phosphatidyl-1D-myo-inositol 4,5-bisphosphate (1-18:0, 2-18:2) [endoplasmic reticulum membrane] | several | - | - | -
1-phosphatidyl-1D-myo-inositol 4,5-bisphosphate (1-18:0, 2-18:2) transport, cytoplasm-endoplasmic reticulum membrane (reversible) | 1-phosphatidyl-1D-myo-inositol 4,5-bisphosphate (1-18:0, 2-18:2) [endoplasmic reticulum membrane] => 1-phosphatidyl-1D-myo-inositol 4,5-bisphosphate (1-18:0, 2-18:2) [cytoplasm] | several | - | - | -
1-phosphatidyl-1D-myo-inositol 4,5-bisphosphate (1-18:0, 2-18:2) transport, cytoplasm-nucleus | 1-phosphatidyl-1D-myo-inositol 4,5-bisphosphate (1-18:0, 2-18:2) [cytoplasm] => 1-phosphatidyl-1D-myo-inositol 4,5-bisphosphate (1-18:0, 2-18:2) [nucleus] | several | - | - | -
phosphatidylinositol 4-kinase (1-18:0, 2-18:2), nucleus | 1-phosphatidyl-1D-myo-inositol (1-18:0, 2-18:2) [nucleus] + 13.5591 prot_M7WHH3 [cytoplasm] + ATP [nucleus] => 1-phosphatidyl-1D-myo-inositol 4-phosphate (1-18:0, 2-18:2) [nucleus] + ADP [nucleus] + H+ [nucleus] | several | - | RHTO_03971 | -
1-phosphatidyl-1D-myo-inositol (1-18:0, 2-18:2) transport, ER membrane-nucleus (reversible) | 1-phosphatidyl-1D-myo-inositol (1-18:0, 2-18:2) [nucleus] => 1-phosphatidyl-1D-myo-inositol (1-18:0, 2-18:2) [endoplasmic reticulum membrane] | several | - | - | -
1-phosphatidyl-1D-myo-inositol (1-18:0, 2-18:2) transport, ER membrane-vacuolar membrane | 1-phosphatidyl-1D-myo-inositol (1-18:0, 2-18:2) [endoplasmic reticulum membrane] => 1-phosphatidyl-1D-myo-inositol (1-18:0, 2-18:2) [vacuolar membrane] | several | - | - | -
phosphatidylinositol 3-kinase (1-18:0, 2-18:2), vacuolar membrane | 1-phosphatidyl-1D-myo-inositol (1-18:0, 2-18:2) [vacuolar membrane] + 176821 prot_M7WT20 [cytoplasm] + 321444 prot_M7Y005 [cytoplasm] + ATP [vacuolar membrane] => 1-phosphatidyl-1D-myo-inositol 3-phosphate (1-18:0, 2-18:2) [vacuolar membrane] + H+ [vacuolar membrane] + ADP [vacuolar membrane] | several | - | RHTO_00351 and RHTO_02082 | -
PI 3-P 5-kinase (1-18:0, 2-18:2), vacuolar membrane | 1-phosphatidyl-1D-myo-inositol 3-phosphate (1-18:0, 2-18:2) [vacuolar membrane] + 0.000952281 prot_M7WIF9 [cytoplasm] + ATP [vacuolar membrane] => 1-phosphatidyl-1D-myo-inositol 3,5-bisphosphate (1-18:0, 2-18:2) [vacuolar membrane] + H+ [vacuolar membrane] + ADP [vacuolar membrane] | several | - | RHTO_03528 | -
PI 3,5-P2 phosphatase (1-18:0, 2-18:2), vacuolar membrane | 1-phosphatidyl-1D-myo-inositol 3,5-bisphosphate (1-18:0, 2-18:2) [vacuolar membrane] + 3.1697 prot_M7X4J7 [cytoplasm] + H2O [vacuolar membrane] => 1-phosphatidyl-1D-myo-inositol 3-phosphate (1-18:0, 2-18:2) [vacuolar membrane] + phosphate [vacuolar membrane] | several | - | RHTO_02964 | -
1-phosphatidyl-1D-myo-inositol 3-phosphate (1-18:0, 2-18:2) transport, vacuolar membrane-endoplasmic reticulum membrane | 1-phosphatidyl-1D-myo-inositol 3-phosphate (1-18:0, 2-18:2) [vacuolar membrane] => 1-phosphatidyl-1D-myo-inositol 3-phosphate (1-18:0, 2-18:2) [endoplasmic reticulum membrane] | several | - | - | -
1-phosphatidyl-1D-myo-inositol 3-phosphate (1-18:0, 2-18:2) transport, vacuolar membrane-endoplasmic reticulum membrane (reversible) | 1-phosphatidyl-1D-myo-inositol 3-phosphate (1-18:0, 2-18:2) [endoplasmic reticulum membrane] => 1-phosphatidyl-1D-myo-inositol 3-phosphate (1-18:0, 2-18:2) [vacuolar membrane] | several | - | - | -
1-phosphatidyl-1D-myo-inositol 3-phosphate (1-18:0, 2-18:2) transport, vacuolar membrane-Golgi membrane | 1-phosphatidyl-1D-myo-inositol 3-phosphate (1-18:0, 2-18:2) [vacuolar membrane] => 1-phosphatidyl-1D-myo-inositol 3-phosphate (1-18:0, 2-18:2) [Golgi membrane] | several | - | - | -
PI 3-P phosphatase (1-18:0, 2-18:2), Golgi membrane | 1-phosphatidyl-1D-myo-inositol 3-phosphate (1-18:0, 2-18:2) [Golgi membrane] + 3.1697 prot_M7X4J7 [cytoplasm] + H2O [Golgi membrane] => 1-phosphatidyl-1D-myo-inositol (1-18:0, 2-18:2) [Golgi membrane] + phosphate [Golgi membrane] | several | - | RHTO_02964 | -
1-phosphatidyl-1D-myo-inositol 3-phosphate (1-18:0, 2-18:2) transport, vacuolar membrane-Golgi membrane (reversible) | 1-phosphatidyl-1D-myo-inositol 3-phosphate (1-18:0, 2-18:2) [Golgi membrane] => 1-phosphatidyl-1D-myo-inositol 3-phosphate (1-18:0, 2-18:2) [vacuolar membrane] | several | - | - | -
1-phosphatidyl-1D-myo-inositol 3,5-bisphosphate (1-18:0, 2-18:2) transport, vacuolar membrane-cytoplasm | 1-phosphatidyl-1D-myo-inositol 3,5-bisphosphate (1-18:0, 2-18:2) [vacuolar membrane] => 1-phosphatidyl-1D-myo-inositol 3,5-bisphosphate (1-18:0, 2-18:2) [cytoplasm] | several | - | - | -
1-phosphatidyl-1D-myo-inositol 3,5-bisphosphate (1-18:0, 2-18:2) transport, vacuolar membrane-cytoplasm (reversible) | 1-phosphatidyl-1D-myo-inositol 3,5-bisphosphate (1-18:0, 2-18:2) [cytoplasm] => 1-phosphatidyl-1D-myo-inositol 3,5-bisphosphate (1-18:0, 2-18:2) [vacuolar membrane] | several | - | - | -
1-phosphatidyl-1D-myo-inositol 3,5-bisphosphate (1-18:0, 2-18:2) transport, vacuolar membrane-cell envelope | 1-phosphatidyl-1D-myo-inositol 3,5-bisphosphate (1-18:0, 2-18:2) [vacuolar membrane] => 1-phosphatidyl-1D-myo-inositol 3,5-bisphosphate (1-18:0, 2-18:2) [cell envelope] | several | - | - | -
PI 3,5-P2 phosphatase (1-18:0, 2-18:2), cell envelope | 1-phosphatidyl-1D-myo-inositol 3,5-bisphosphate (1-18:0, 2-18:2) [cell envelope] + 3.1697 prot_M7X4J7 [cytoplasm] + H2O [cell envelope] => 1-phosphatidyl-1D-myo-inositol 3-phosphate (1-18:0, 2-18:2) [cell envelope] + phosphate [cell envelope] | several | - | RHTO_02964 | -
PI 3-P phosphatase (1-18:0, 2-18:2), cell envelope | 1-phosphatidyl-1D-myo-inositol 3-phosphate (1-18:0, 2-18:2) [cell envelope] + 3.1697 prot_M7X4J7 [cytoplasm] + H2O [cell envelope] => 1-phosphatidyl-1D-myo-inositol (1-18:0, 2-18:2) [cell envelope] + phosphate [cell envelope] | several | - | RHTO_02964 | -
phosphatidylinositol 4-kinase (1-18:0, 2-18:2), cell envelope | 1-phosphatidyl-1D-myo-inositol (1-18:0, 2-18:2) [cell envelope] + 13.5591 prot_M7WHH3 [cytoplasm] + ATP [cell envelope] => 1-phosphatidyl-1D-myo-inositol 4-phosphate (1-18:0, 2-18:2) [cell envelope] + H+ [cell envelope] + ADP [cell envelope] | several | - | RHTO_03971 | -
PI phospholipase B (1-18:0, 2-18:2), cell envelope | 1-phosphatidyl-1D-myo-inositol (1-18:0, 2-18:2) [cell envelope] + 0.0099225 prot_M7X2Q1 [cytoplasm] + H2O [cell envelope] => linoleate [cell envelope] + H+ [cell envelope] + 1-acylglycerophosphoinositol (18:0) [cell envelope] | several | - | RHTO_04785 | -
1-phosphatidyl-1D-myo-inositol (1-18:0, 2-18:2) transport, ER membrane-cell envelope (reversible) | 1-phosphatidyl-1D-myo-inositol (1-18:0, 2-18:2) [cell envelope] => 1-phosphatidyl-1D-myo-inositol (1-18:0, 2-18:2) [endoplasmic reticulum membrane] | several | - | - | -
1-phosphatidyl-1D-myo-inositol (1-18:0, 2-18:2) [endoplasmic reticulum membrane] SLIME rxn | 1-phosphatidyl-1D-myo-inositol (1-18:0, 2-18:2) [endoplasmic reticulum membrane] => 0.28044 C18:2 chain [cytoplasm] + 0.8631 1-phosphatidyl-1D-myo-inositol backbone [cytoplasm] + 0.28448 C18:0 chain [cytoplasm] | several | - | - | -
1-phosphatidyl-1D-myo-inositol 3,5-bisphosphate (1-18:0, 2-18:2) transport, vacuolar membrane-cell envelope (reversible) | 1-phosphatidyl-1D-myo-inositol 3,5-bisphosphate (1-18:0, 2-18:2) [cell envelope] => 1-phosphatidyl-1D-myo-inositol 3,5-bisphosphate (1-18:0, 2-18:2) [vacuolar membrane] | several | - | - | -
phosphatidylinositol 4-kinase (1-18:0, 2-18:2), vacuolar membrane | 1-phosphatidyl-1D-myo-inositol (1-18:0, 2-18:2) [vacuolar membrane] + 9.8197 prot_M7XAF7 [cytoplasm] + ATP [vacuolar membrane] => 1-phosphatidyl-1D-myo-inositol 4-phosphate (1-18:0, 2-18:2) [vacuolar membrane] + H+ [vacuolar membrane] + ADP [vacuolar membrane] | several | - | RHTO_02338 | -
1-phosphatidyl-1D-myo-inositol (1-18:0, 2-18:2) transport, ER membrane-vacuolar membrane (reversible) | 1-phosphatidyl-1D-myo-inositol (1-18:0, 2-18:2) [vacuolar membrane] => 1-phosphatidyl-1D-myo-inositol (1-18:0, 2-18:2) [endoplasmic reticulum membrane] | several | - | - | -
1-phosphatidyl-1D-myo-inositol 4-phosphate (1-18:0, 2-18:2) transport, cell envelope-endoplasmic reticulum membrane (reversible) | 1-phosphatidyl-1D-myo-inositol 4-phosphate (1-18:0, 2-18:2) [endoplasmic reticulum membrane] => 1-phosphatidyl-1D-myo-inositol 4-phosphate (1-18:0, 2-18:2) [cell envelope] | several | - | - | -
PS synthase (1-18:0, 2-18:2), endoplasmic reticulum membrane | CDP-diacylglycerol (1-18:0, 2-18:2) [endoplasmic reticulum membrane] + 0.0274051 prot_M7X711 [cytoplasm] + L-serine [endoplasmic reticulum membrane] => phosphatidyl-L-serine (1-18:0, 2-18:2) [endoplasmic reticulum membrane] + H+ [endoplasmic reticulum membrane] + CMP [endoplasmic reticulum membrane] | several | - | RHTO_00574 | -
phosphatidyl-L-serine (1-18:0, 2-18:2) transport, ER membrane-cell envelope | phosphatidyl-L-serine (1-18:0, 2-18:2) [endoplasmic reticulum membrane] => phosphatidyl-L-serine (1-18:0, 2-18:2) [cell envelope] | several | - | - | -
PS phospholipase B (1-18:0, 2-18:2), cell envelope | phosphatidyl-L-serine (1-18:0, 2-18:2) [cell envelope] + 0.0099225 prot_M7X2Q1 [cytoplasm] + H2O [cell envelope] => linoleate [cell envelope] + H+ [cell envelope] + 1-acylglycerophosphoserine (18:0) [cell envelope] | several | - | RHTO_04785 | -
phosphatidyl-L-serine (1-18:0, 2-18:2) transport, ER membrane-cell envelope (reversible) | phosphatidyl-L-serine (1-18:0, 2-18:2) [cell envelope] => phosphatidyl-L-serine (1-18:0, 2-18:2) [endoplasmic reticulum membrane] | several | - | - | -
phosphatidyl-L-serine (1-18:0, 2-18:2) transport, ER membrane-mitochondrial membrane | phosphatidyl-L-serine (1-18:0, 2-18:2) [endoplasmic reticulum membrane] => phosphatidyl-L-serine (1-18:0, 2-18:2) [mitochondrial membrane] | several | - | - | -
PS decarboxylase (1-18:0, 2-18:2), mitochondrial membrane | phosphatidyl-L-serine (1-18:0, 2-18:2) [mitochondrial membrane] + 0.0469742 prot_M7WX25 [cytoplasm] + H+ [mitochondrial membrane] => phosphatidylethanolamine (1-18:0, 2-18:2) [mitochondrial membrane] + CO2 [mitochondrial membrane] | several | - | RHTO_07994 | -
phosphatidyl-L-serine (1-18:0, 2-18:2) transport, ER membrane-mitochondrial membrane (reversible) | phosphatidyl-L-serine (1-18:0, 2-18:2) [mitochondrial membrane] => phosphatidyl-L-serine (1-18:0, 2-18:2) [endoplasmic reticulum membrane] | several | - | - | -
phosphatidyl-L-serine (1-18:0, 2-18:2) transport, ER membrane-vacuolar membrane | phosphatidyl-L-serine (1-18:0, 2-18:2) [endoplasmic reticulum membrane] => phosphatidyl-L-serine (1-18:0, 2-18:2) [vacuolar membrane] | several | - | - | -
PS decarboxylase (1-18:0, 2-18:2), vacuolar membrane | phosphatidyl-L-serine (1-18:0, 2-18:2) [vacuolar membrane] + 0.10713 prot_M7WLZ2 [cytoplasm] + H+ [vacuolar membrane] => phosphatidylethanolamine (1-18:0, 2-18:2) [vacuolar membrane] + CO2 [vacuolar membrane] | several | - | RHTO_01587 | -
PS decarboxylase (1-18:0, 2-18:2), vacuolar membrane | phosphatidyl-L-serine (1-18:0, 2-18:2) [vacuolar membrane] + 0.0312295 prot_M7WRH3 [cytoplasm] + H+ [vacuolar membrane] => phosphatidylethanolamine (1-18:0, 2-18:2) [vacuolar membrane] + CO2 [vacuolar membrane] | several | - | RHTO_03399 | -
phosphatidyl-L-serine (1-18:0, 2-18:2) transport, ER membrane-vacuolar membrane (reversible) | phosphatidyl-L-serine (1-18:0, 2-18:2) [vacuolar membrane] => phosphatidyl-L-serine (1-18:0, 2-18:2) [endoplasmic reticulum membrane] | several | - | - | -
phosphatidyl-L-serine (1-18:0, 2-18:2) [endoplasmic reticulum membrane] SLIME rxn | phosphatidyl-L-serine (1-18:0, 2-18:2) [endoplasmic reticulum membrane] => 0.28044 C18:2 chain [cytoplasm] + 0.78804 phosphatidyl-L-serine backbone [endoplasmic reticulum membrane] + 0.28448 C18:0 chain [cytoplasm] | several | - | - | -
PI synthase (1-16:0, 2-18:3), endoplasmic reticulum membrane | CDP-diacylglycerol (1-16:0, 2-18:3) [endoplasmic reticulum membrane] + 0.55369 prot_M7X4H7 [cytoplasm] + myo-inositol [endoplasmic reticulum membrane] => 1-phosphatidyl-1D-myo-inositol (1-16:0, 2-18:3) [endoplasmic reticulum membrane] + H+ [endoplasmic reticulum membrane] + CMP [endoplasmic reticulum membrane] | several | - | RHTO_02741 | -
1-phosphatidyl-1D-myo-inositol (1-16:0, 2-18:3) transport, ER membrane-cytoplasm | 1-phosphatidyl-1D-myo-inositol (1-16:0, 2-18:3) [endoplasmic reticulum membrane] => 1-phosphatidyl-1D-myo-inositol (1-16:0, 2-18:3) [cytoplasm] | several | - | - | -
1-phosphatidyl-1D-myo-inositol (1-16:0, 2-18:3) transport, ER membrane-cytoplasm (reversible) | 1-phosphatidyl-1D-myo-inositol (1-16:0, 2-18:3) [cytoplasm] => 1-phosphatidyl-1D-myo-inositol (1-16:0, 2-18:3) [endoplasmic reticulum membrane] | several | - | - | -
1-phosphatidyl-1D-myo-inositol (1-16:0, 2-18:3) transport, ER membrane-cell envelope | 1-phosphatidyl-1D-myo-inositol (1-16:0, 2-18:3) [endoplasmic reticulum membrane] => 1-phosphatidyl-1D-myo-inositol (1-16:0, 2-18:3) [cell envelope] | several | - | - | -
phosphatidylinositol 4-kinase (1-16:0, 2-18:3), cell envelope | 1-phosphatidyl-1D-myo-inositol (1-16:0, 2-18:3) [cell envelope] + 9.8197 prot_M7XAF7 [cytoplasm] + ATP [cell envelope] => 1-phosphatidyl-1D-myo-inositol 4-phosphate (1-16:0, 2-18:3) [cell envelope] + H+ [cell envelope] + ADP [cell envelope] | several | - | RHTO_02338 | -
PI 4-P 5-kinase (1-16:0, 2-18:3), cell envelope | 1-phosphatidyl-1D-myo-inositol 4-phosphate (1-16:0, 2-18:3) [cell envelope] + 1.61914 prot_M7WPA3 [cytoplasm] + ATP [cell envelope] => 1-phosphatidyl-1D-myo-inositol 4,5-bisphosphate (1-16:0, 2-18:3) [cell envelope] + H+ [cell envelope] + ADP [cell envelope] | several | - | RHTO_00646 | -
PI 4,5-P2 phosphatase (1-16:0, 2-18:3), cell envelope | 1-phosphatidyl-1D-myo-inositol 4,5-bisphosphate (1-16:0, 2-18:3) [cell envelope] + 3.1697 prot_M7X4J7 [cytoplasm] + H2O [cell envelope] => 1-phosphatidyl-1D-myo-inositol 4-phosphate (1-16:0, 2-18:3) [cell envelope] + phosphate [cell envelope] | several | - | RHTO_02964 | -
PI 4-P phosphatase (1-16:0, 2-18:3), cell envelope | 1-phosphatidyl-1D-myo-inositol 4-phosphate (1-16:0, 2-18:3) [cell envelope] + 3.1697 prot_M7X4J7 [cytoplasm] + H2O [cell envelope] => 1-phosphatidyl-1D-myo-inositol (1-16:0, 2-18:3) [cell envelope] + phosphate [cell envelope] | several | - | RHTO_02964 | -
phosphatidylinositol 4-kinase (1-16:0, 2-18:3), cell envelope | 1-phosphatidyl-1D-myo-inositol (1-16:0, 2-18:3) [cell envelope] + 21.1475 prot_M7XXQ5 [cytoplasm] + ATP [cell envelope] => 1-phosphatidyl-1D-myo-inositol 4-phosphate (1-16:0, 2-18:3) [cell envelope] + H+ [cell envelope] + ADP [cell envelope] | several | - | RHTO_02780 | -
1-phosphatidyl-1D-myo-inositol 4-phosphate (1-16:0, 2-18:3) transport, cell envelope-cytoplasm | 1-phosphatidyl-1D-myo-inositol 4-phosphate (1-16:0, 2-18:3) [cell envelope] => 1-phosphatidyl-1D-myo-inositol 4-phosphate (1-16:0, 2-18:3) [cytoplasm] | several | - | - | -
1-phosphatidyl-1D-myo-inositol 4-phosphate (1-16:0, 2-18:3) transport, cell envelope-cytoplasm (reversible) | 1-phosphatidyl-1D-myo-inositol 4-phosphate (1-16:0, 2-18:3) [cytoplasm] => 1-phosphatidyl-1D-myo-inositol 4-phosphate (1-16:0, 2-18:3) [cell envelope] | several | - | - | -
1-phosphatidyl-1D-myo-inositol 4-phosphate (1-16:0, 2-18:3) transport, cell envelope-endoplasmic reticulum membrane | 1-phosphatidyl-1D-myo-inositol 4-phosphate (1-16:0, 2-18:3) [cell envelope] => 1-phosphatidyl-1D-myo-inositol 4-phosphate (1-16:0, 2-18:3) [endoplasmic reticulum membrane] | several | - | - | -
PI 4-P phosphatase (1-16:0, 2-18:3), endoplasmic reticulum membrane | 1-phosphatidyl-1D-myo-inositol 4-phosphate (1-16:0, 2-18:3) [endoplasmic reticulum membrane] + 3.1697 prot_M7X4J7 [cytoplasm] + H2O [endoplasmic reticulum membrane] => 1-phosphatidyl-1D-myo-inositol (1-16:0, 2-18:3) [endoplasmic reticulum membrane] + phosphate [endoplasmic reticulum membrane] | several | - | RHTO_02964 | -
1-phosphatidyl-1D-myo-inositol (1-16:0, 2-18:3) transport, ER membrane-Golgi membrane | 1-phosphatidyl-1D-myo-inositol (1-16:0, 2-18:3) [endoplasmic reticulum membrane] => 1-phosphatidyl-1D-myo-inositol (1-16:0, 2-18:3) [Golgi membrane] | several | - | - | -
IPC synthase (PI (1-16:0, 2-18:3) ceramide-1 (C24)) | 1-phosphatidyl-1D-myo-inositol (1-16:0, 2-18:3) [Golgi membrane] + 0.706979 prot_M7X1L0 [cytoplasm] + 0.574519 prot_M7XM72 [cytoplasm] + ceramide-1 (C24) [Golgi] => diglyceride (1-16:0, 2-18:3) [Golgi membrane] + inositol-P-ceramide A (C24) [Golgi] | several | - | RHTO_02119 and RHTO_06200 | -
IPC synthase (PI (1-16:0, 2-18:3) ceramide-1 (C26)) | 1-phosphatidyl-1D-myo-inositol (1-16:0, 2-18:3) [Golgi membrane] + 2.84334 prot_M7X1L0 [cytoplasm] + 2.31061 prot_M7XM72 [cytoplasm] + ceramide-1 (C26) [Golgi] => diglyceride (1-16:0, 2-18:3) [Golgi membrane] + inositol-P-ceramide A (C26) [Golgi] | several | - | RHTO_02119 and RHTO_06200 | -
phosphatidylinositol 4-kinase (1-16:0, 2-18:3), Golgi membrane | 1-phosphatidyl-1D-myo-inositol (1-16:0, 2-18:3) [Golgi membrane] + 2.20608 prot_M7WW46 [cytoplasm] + 21.1475 prot_M7XXQ5 [cytoplasm] + ATP [Golgi membrane] => 1-phosphatidyl-1D-myo-inositol 4-phosphate (1-16:0, 2-18:3) [Golgi membrane] + H+ [Golgi membrane] + ADP [Golgi membrane] | several | - | RHTO_04987 and RHTO_02780 | -
PI 4-P phosphatase (1-16:0, 2-18:3), Golgi membrane | 1-phosphatidyl-1D-myo-inositol 4-phosphate (1-16:0, 2-18:3) [Golgi membrane] + 1.55988 prot_M7X5J7 [cytoplasm] + H2O [Golgi membrane] => 1-phosphatidyl-1D-myo-inositol (1-16:0, 2-18:3) [Golgi membrane] + phosphate [Golgi membrane] | several | - | RHTO_03093 | -
phosphatidylinositol 4-kinase (1-16:0, 2-18:3), Golgi membrane | 1-phosphatidyl-1D-myo-inositol (1-16:0, 2-18:3) [Golgi membrane] + 13.5591 prot_M7WHH3 [cytoplasm] + ATP [Golgi membrane] => 1-phosphatidyl-1D-myo-inositol 4-phosphate (1-16:0, 2-18:3) [Golgi membrane] + H+ [Golgi membrane] + ADP [Golgi membrane] | several | - | RHTO_03971 | -
PI 4-P phosphatase (1-16:0, 2-18:3), Golgi membrane | 1-phosphatidyl-1D-myo-inositol 4-phosphate (1-16:0, 2-18:3) [Golgi membrane] + 1.06128 prot_M7X3K9 [cytoplasm] + H2O [Golgi membrane] => 1-phosphatidyl-1D-myo-inositol (1-16:0, 2-18:3) [Golgi membrane] + phosphate [Golgi membrane] | several | - | RHTO_06596 | -
1-phosphatidyl-1D-myo-inositol (1-16:0, 2-18:3) transport, ER membrane-Golgi membrane (reversible) | 1-phosphatidyl-1D-myo-inositol (1-16:0, 2-18:3) [Golgi membrane] => 1-phosphatidyl-1D-myo-inositol (1-16:0, 2-18:3) [endoplasmic reticulum membrane] | several | - | - | -
1-phosphatidyl-1D-myo-inositol (1-16:0, 2-18:3) transport, ER membrane-nucleus | 1-phosphatidyl-1D-myo-inositol (1-16:0, 2-18:3) [endoplasmic reticulum membrane] => 1-phosphatidyl-1D-myo-inositol (1-16:0, 2-18:3) [nucleus] | several | - | - | -
phosphatidylinositol 4-kinase (1-16:0, 2-18:3), nucleus | 1-phosphatidyl-1D-myo-inositol (1-16:0, 2-18:3) [nucleus] + 21.1475 prot_M7XXQ5 [cytoplasm] + ATP [nucleus] => 1-phosphatidyl-1D-myo-inositol 4-phosphate (1-16:0, 2-18:3) [nucleus] + ADP [nucleus] + H+ [nucleus] | several | - | RHTO_02780 | -
PI 4-P 5-kinase (1-16:0, 2-18:3), nucleus | 1-phosphatidyl-1D-myo-inositol 4-phosphate (1-16:0, 2-18:3) [nucleus] + 1.61914 prot_M7WPA3 [cytoplasm] + ATP [nucleus] => 1-phosphatidyl-1D-myo-inositol 4,5-bisphosphate (1-16:0, 2-18:3) [nucleus] + ADP [nucleus] + H+ [nucleus] | several | - | RHTO_00646 | -

Subsystem: Transport